One subsystem of Path2Models BMID000000141420, a genome-scale metabolic model of Pseudonocardia dioxanivorans (strain ATCC 55486 / DSM 44775 / JCM 13855 / CB1190): 4 reactions and 15 genes.
The model assigns no subsystems; reactions are grouped by the KEGG pathway of their KEGG reaction, so a group may be only a fragment of its pathway. Arrows are two-way because the pipeline did not curate directions.

1. succinyl-CoA:acetoacetate CoA-transferase, EC 2.8.3.5
   acetoacetate + succinyl-CoA(5-) <-> acetoacetyl-CoA(4-) + succinate(2-)  (intracellular)
   Genes: Psed_2741 or Psed_2742 or Psed_3035

2. Acetyl-CoA:acetyl-CoA C-acetyltransferase, EC 2.3.1.16, 2.3.1.9
   CoA + acetoacetyl-CoA(4-) <-> 2 acetyl-CoA(4-)  (intracellular)
   Genes: Psed_0648 or Psed_0932 or Psed_1715 or Psed_3737 or Psed_6148 or Psed_6174 or Psed_6777

3. (S)-3-hydroxy-3-methylglutaryl-CoA acetoacetate-lyase (acetyl-CoA-forming), EC 4.1.3.4
   acetoacetate + acetyl-CoA(4-) <-> (3S)-3-hydroxy-3-methylglutaryl-CoA(5-)  (intracellular)
   Genes: Psed_4158 or Psed_5258 or MetaCyc_GHMF_4198_MONOMER or MetaCyc_GHMF_5308_MONOMER

4. Acetoacetate carboxy-lyase (acetone-forming), EC 4.1.1.4
   H(+) + acetoacetate <-> CO(2) + acetone  (intracellular)
   Genes: MetaCyc_GHMF_562_MONOMER

Genes: Psed_0648, Psed_0932, Psed_1715, Psed_3737, Psed_6148, Psed_6174, Psed_6777, Psed_4158, Psed_5258, MetaCyc_GHMF_4198_MONOMER, MetaCyc_GHMF_5308_MONOMER, Psed_2741, Psed_2742, Psed_3035, MetaCyc_GHMF_562_MONOMER

Subsystem: Synthesis and degradation of ketone bodies